Path2Models BMID000000140927: Reactions with no subsystem (part 2 of 4)
Organism: Streptococcus pyogenes serotype M2 (strain MGAS10270)
569 reactions and 347 genes.

- a trans-octadec-2-enoyl-[acp] + H2O ⇌ a (R)-3-hydroxystearoyl-[acp] in the intracellular. MNXR23933_i (EC 4.2.1.59), no gene assigned.
- H(+) + a cis,cis-delta15,33-3-oxo-C52:2-[acp] + NADPH ⇌ a cis,cis-delta15,33-3-hydroxy C52:2-[acp] + NADP(+) in the intracellular. MNXR64017_i (EC 1.1.1.100), encoded by MetaCyc_GHYF_413_MONOMER or MetaCyc_GHYF_1626_MONOMER.
- H(+) + oxalatosuccinate(3-) + NADPH ⇌ D-threo-isocitrate(3-) + NADP(+) in the intracellular. MNXR5632_i (EC 1.1.1.-, 1.1.1.42), no gene assigned.
- D-threo-isocitrate(3-) + NADP(+) ⇌ CO(2) + 2-oxoglutarate + NADPH in the intracellular. MNXR3069_i (EC 1.1.1.42), no gene assigned.
- H(+) + pyruvate + a [pyruvate dehydrogenase E2 protein] N6-lipoyl-L-lysine ⇌ CO(2) + a [pyruvate dehydrogenase E2 protein] N6-S-acetyldihydrolipoyl-L-lysine in the intracellular. MNXR24112_i (EC 1.2.4.1), encoded by MetaCyc_GHYF_924_MONOMER or MetaCyc_GHYF_925_MONOMER.
- Thiamine diphosphate + a [pyruvate dehydrogenase E2 protein] N6-S-acetyldihydrolipoyl-L-lysine ⇌ a [pyruvate dehydrogenase E2 protein] N6-lipoyl-L-lysine + 2-Hydroxyethyl-ThPP in the intracellular. MNXR62612_i, encoded by MetaCyc_GHYF_924_MONOMER or MetaCyc_GHYF_925_MONOMER.
- a palmitoyl-[acp] + a malonyl-[acp] ⇌ a 3-oxo-stearoyl-[acp] + CO(2) + holo-[acyl-carrier protein] in the intracellular. RXN3O-1803, encoded by MetaCyc_GHYF_1625_MONOMER or MetaCyc_GHYF_1630_MONOMER.
- H(+) + a palmitoyl-[acp] + malonyl-CoA ⇌ a 3-oxo-stearoyl-[acp] + CoA + CO(2) in the intracellular. MNXR63788_i (EC 2.3.1.41), encoded by MetaCyc_GHYF_1625_MONOMER or MetaCyc_GHYF_1630_MONOMER.
- a cis-delta7-C26:1-[acp] + a malonyl-[acp] ⇌ a cis-delta9-3-oxo-C28:1-[acp] + CO(2) + holo-[acyl-carrier protein] in the intracellular. MNXR64033_i (EC 2.3.1.41), encoded by MetaCyc_GHYF_1625_MONOMER or MetaCyc_GHYF_1630_MONOMER.
- H(+) + a cis-delta9-3-oxo-C28:1-[acp] + NADPH ⇌ a cis-delta9-3-hydroxyC28:1-[acp] + NADP(+) in the intracellular. MNXR64035_i (EC 1.1.1.100), no gene assigned.
- H(+) + a cis,cis-delta5,23-3-oxo-C42:2-[acp] + NADPH ⇌ a cis,cis-delta5,23-3-hydroxyC42:2-[acp] + NADP(+) in the intracellular. MNXR64024_i (EC 1.1.1.100), encoded by MetaCyc_GHYF_413_MONOMER or MetaCyc_GHYF_1626_MONOMER.
- NADPH + a 3-oxo-behenoyl-[acp] ⇌ NADP(+) + a (R)-3-hydroxybehenoyl-[acp] in the intracellular. MNXR24442_i (EC 1.1.1.100), encoded by MetaCyc_GHYF_413_MONOMER or MetaCyc_GHYF_1626_MONOMER.
- H(+) + NADPH + a 3-oxoacyl-[acp] ⇌ NADP(+) + a (3R)-3-hydroxyacyl-[acyl-carrier protein] in the intracellular. MNXR19616_i (EC 1.1.1.100), encoded by MetaCyc_GHYF_413_MONOMER or MetaCyc_GHYF_1626_MONOMER.
- H2O + a trans-2-enoyl-[acyl-carrier protein] ⇌ a (3R)-3-hydroxyacyl-[acyl-carrier protein] in the intracellular. MNXR19611_i (EC 4.2.1.59), no gene assigned.
- H(+) + a 3-oxo-pimelyl-[acp] methyl ester + NADPH ⇌ a 3R-hydroxypimelyl-[acp] methyl ester + NADP(+) in the intracellular. MNXR21510_i (EC 1.1.1.100), no gene assigned.
- H(+) + a cis,cis-delta7,19-3-oxo-C38:2-[acp] + NADPH ⇌ a cis,cis-delta7,19-3-hydroxyC38:2-[acp] + NADP(+) in the intracellular. MNXR64040_i (EC 1.1.1.100), encoded by MetaCyc_GHYF_413_MONOMER or MetaCyc_GHYF_1626_MONOMER.
- H(+) + a cis,cis-delta21,39-3-oxo-C58:2-[acp] + NADPH ⇌ a cis,cis-delta21,39-3-hydroxyC58:2-[acp] + NADP(+) in the intracellular. MNXR64074_i (EC 1.1.1.100), encoded by MetaCyc_GHYF_413_MONOMER or MetaCyc_GHYF_1626_MONOMER.
- H(+) + a cis,cis-delta11,29-3-oxo-C48:2-[acp] + NADPH ⇌ a cis,cis-delta11,29-3-hydroxy C48:2-[acp] + NADP(+) in the intracellular. MNXR64085_i (EC 1.1.1.100), encoded by MetaCyc_GHYF_413_MONOMER or MetaCyc_GHYF_1626_MONOMER.
- H(+) + a cis,cis-delta19,31-3-oxo-C50:2-[acp] + NADPH ⇌ a cis,cis-delta19,31-3-hydroxyC50:2-[acp] + NADP(+) in the intracellular. MNXR64091_i (EC 1.1.1.100), encoded by MetaCyc_GHYF_413_MONOMER or MetaCyc_GHYF_1626_MONOMER.
- H(+) + a 3-oxo-cis-Δ7-tetradecenoyl-[acp] + NADPH ⇌ a 3R-hydroxy cis Δ7-tetradecenoyl-[acp] + NADP(+) in the intracellular. MNXR20965_i (EC 1.1.1.100), encoded by MetaCyc_GHYF_413_MONOMER or MetaCyc_GHYF_1626_MONOMER.
- a 3R-hydroxy cis Δ7-tetradecenoyl-[acp] ⇌ a trans-Δ3-cis-Δ7-tetradecenoyl-[acp] + H2O in the intracellular. MNXR20966_i (EC 4.2.1.59), no gene assigned.
- H(+) + a 3-oxo-cis-vaccenoyl-[acp] + NADPH ⇌ a (R)-3-hydroxy-cis-vaccenoyl-[acp] + NADP(+) in the intracellular. MNXR23892_i (EC 1.1.1.100), no gene assigned.
- a (R)-3-hydroxy-cis-vaccenoyl-[acp] ⇌ a cis-vaccen-2-enoyl-[acp] + H2O in the intracellular. MNXR23893_i (EC 4.2.1.59), no gene assigned.
- H(+) + a cis,cis-delta13,25-3-oxo-C44:2-[acp] + NADPH ⇌ a cis,cis-delta13,25-3-hydroxyC44:2-[acp] + NADP(+) in the intracellular. MNXR64031_i (EC 1.1.1.100), encoded by MetaCyc_GHYF_413_MONOMER or MetaCyc_GHYF_1626_MONOMER.
- H(+) + a cis-delta19-3-oxo-C38:1-[acp] + NADPH ⇌ a cis-delta19-3-hydroxyC38:1-[acp] + NADP(+) in the intracellular. MNXR64012_i (EC 1.1.1.100), no gene assigned.
- H(+) + NADPH + a 3-oxo-palmitoyl-[acp] ⇌ an (R)-3-hydroxypalmitoyl-[acp] + NADP(+) in the intracellular. MNXR23882_i (EC 1.1.1.100), no gene assigned.
- H2O + a trans hexadecenoyl-[acp] ⇌ an (R)-3-hydroxypalmitoyl-[acp] in the intracellular. MNXR20008_i (EC 4.2.1.59), no gene assigned.
- H(+) + a cis-delta11-3-oxo-C30:1-[acp] + NADPH ⇌ a cis-delta11-3-hydroxyC30:1-[acp] + NADP(+) in the intracellular. MNXR64021_i (EC 1.1.1.100), no gene assigned.
- H(+) + a cis,cis-delta17,29-3-oxo-C48:2-[acp] + NADPH ⇌ a cis,cis-delta17,29-3-hydroxyC48:2-[acp] + NADP(+) in the intracellular. MNXR64079_i (EC 1.1.1.100), encoded by MetaCyc_GHYF_413_MONOMER or MetaCyc_GHYF_1626_MONOMER.
- H(+) + a 3-oxo-glutaryl-[acp] methyl ester + NADPH ⇌ a 3R-hydroxyglutaryl-[acp] methyl ester + NADP(+) in the intracellular. MNXR21506_i (EC 1.1.1.100), no gene assigned.
- H(+) + a 3-oxo-petroslinoyl-[acp] + NADPH ⇌ a (R)-3-hydroxypetroselinoyl-[acp] + NADP(+) in the intracellular. MNXR23888_i (EC 1.1.1.100), no gene assigned.
- H(+) + a cis-delta13-3-oxo-C32:1-[acp] + NADPH ⇌ a cis-delta13-3-hydroxyC32:1-[acp] + NADP(+) in the intracellular. MNXR64039_i (EC 1.1.1.100), no gene assigned.
- H(+) + a cis-delta15-3-oxo-C34:1-[acp] + NADPH ⇌ a cis-delta15-3-hydroxyC34:1-[acp] + NADP(+) in the intracellular. MNXR64051_i (EC 1.1.1.100), no gene assigned.
- H(+) + a cis,cis-delta19,37-3-oxo-C56:2-[acp] + NADPH ⇌ a cis,cis-delta19,37-3-hydroxy-C56:2-[acp] + NADP(+) in the intracellular. MNXR64059_i (EC 1.1.1.100), encoded by MetaCyc_GHYF_413_MONOMER or MetaCyc_GHYF_1626_MONOMER.
- H(+) + a cis,cis-delta15,27-3-oxo-C46:2-[acp] + NADPH ⇌ a cis,cis-delta15,27-3-hydroxyC46:2-[acp] + NADP(+) in the intracellular. MNXR64065_i (EC 1.1.1.100), encoded by MetaCyc_GHYF_413_MONOMER or MetaCyc_GHYF_1626_MONOMER.
- H(+) + a cis,cis-delta9,27-3-oxo-C46:2-[acp] + NADPH ⇌ a cis,cis-delta9,27-3-hydroxyC46:2-[acp] + NADP(+) in the intracellular. MNXR64073_i (EC 1.1.1.100), encoded by MetaCyc_GHYF_413_MONOMER or MetaCyc_GHYF_1626_MONOMER.
- H(+) + a cis-delta7-3-oxo-C26:1-[acp] + NADPH ⇌ a cis-delta7-3-hydroxyC26:1-[acp] + NADP(+) in the intracellular. MNXR64052_i (EC 1.1.1.100), no gene assigned.
- H(+) + a 3-oxo-cis-Δ5-dodecenoyl-[acp] + NADPH ⇌ a 3R-hydroxy cis Δ5-dodecenoyl-[acp] + NADP(+) in the intracellular. MNXR24130_i (EC 1.1.1.100), encoded by MetaCyc_GHYF_413_MONOMER or MetaCyc_GHYF_1626_MONOMER.
- a trans-Δ3-cis-Δ5-dodecenoyl-[acp] + H2O ⇌ a 3R-hydroxy cis Δ5-dodecenoyl-[acp] in the intracellular. MNXR24131_i (EC 4.2.1.59), no gene assigned.
- H(+) + a cis,cis-delta13,31-3-oxo-C50:2-[acp] + NADPH ⇌ a cis,cis-delta13,31-3-hydroxy C50:2-[acp] + NADP(+) in the intracellular. MNXR64011_i (EC 1.1.1.100), encoded by MetaCyc_GHYF_413_MONOMER or MetaCyc_GHYF_1626_MONOMER.
- H(+) + NADPH + a 3-oxo-octanoyl-[acp] ⇌ a (R)-3-hydroxyoctanoyl-[acp] + NADP(+) in the intracellular. MNXR23868_i (EC 1.1.1.100), no gene assigned.
- H2O + a trans oct-2-enoyl-[acp] ⇌ a (R)-3-hydroxyoctanoyl-[acp] in the intracellular. MNXR20007_i (EC 4.2.1.59), no gene assigned.
- H(+) + a cis,cis-delta9,21-3-oxo-C40:2-[acp] + NADPH ⇌ a cis,cis-delta9,21-3-hydroxyC40:2-[acp] + NADP(+) in the intracellular. MNXR64037_i (EC 1.1.1.100), encoded by MetaCyc_GHYF_413_MONOMER or MetaCyc_GHYF_1626_MONOMER.
- H(+) + a cis,cis-delta17,35-3-oxo-C54:2-[acp] + NADPH ⇌ a cis,cis-delta17,35-3-hydroxyC54:2-[acp] + NADP(+) in the intracellular. MNXR64025_i (EC 1.1.1.100), encoded by MetaCyc_GHYF_413_MONOMER or MetaCyc_GHYF_1626_MONOMER.
- H(+) + a cis,cis-delta5,17-3-oxo-C36:2-[acp] + NADPH ⇌ a cis,cis-delta5,17-3-hydroxyC36:2[acp] + NADP(+) in the intracellular. MNXR64058_i (EC 1.1.1.100), encoded by MetaCyc_GHYF_413_MONOMER or MetaCyc_GHYF_1626_MONOMER.
- H(+) + a cis,cis-delta11,23-3-oxo-C42:2-[acp] + NADPH ⇌ a cis,cis-delta11,23-3-hydroxyC42:2-[acp] + NADP(+) in the intracellular. MNXR64075_i (EC 1.1.1.100), encoded by MetaCyc_GHYF_413_MONOMER or MetaCyc_GHYF_1626_MONOMER.
- H(+) + a trans-Δ3-cis-Δ5-dodecenoyl-[acp] + NADPH ⇌ a cis-Δ5-dodecenoyl-[acp] + NADP(+) in the intracellular. MNXR24132_i (EC 1.3.1.10), no gene assigned.
- a 3-oxo-cis-Δ7-tetradecenoyl-[acp] + CO(2) + holo-[acyl-carrier protein] ⇌ a cis-Δ5-dodecenoyl-[acp] + a malonyl-[acp] in the intracellular. MNXR37315_i (EC 2.3.1.41), encoded by MetaCyc_GHYF_1625_MONOMER or MetaCyc_GHYF_1630_MONOMER.
- a 3-oxo-pimelyl-[acp] methyl ester + CO(2) + holo-[acyl-carrier protein] ⇌ a glutaryl-[acp] methyl ester + a malonyl-[acp] in the intracellular. MNXR37413_i (EC 2.3.1.41), encoded by MetaCyc_GHYF_1625_MONOMER or MetaCyc_GHYF_1630_MONOMER.
- a cis-delta15-C34:1-[acp] + a malonyl-[acp] ⇌ a cis-delta17-3-oxo-C36:1-[acp] + CO(2) + holo-[acyl-carrier protein] in the intracellular. MNXR64084_i (EC 2.3.1.41), encoded by MetaCyc_GHYF_1625_MONOMER or MetaCyc_GHYF_1630_MONOMER.
- H2O + a stearoyl-[acp] ⇌ H(+) + stearate + holo-[acyl-carrier protein] in the intracellular. MNXR63775_i (EC 3.1.2.14), encoded by MetaCyc_GHYF_938_MONOMER.
- petroselinate + holo-[acyl-carrier protein] ⇌ a petroselinoyl-[acp] + H2O in the intracellular. MNXR37889_i (EC 3.1.2.14), no gene assigned.
- H2O + a dihomo γ linolenoyl [acp] ⇌ H(+) + all-cis-icosa-8,11,14-trienoate + holo-[acyl-carrier protein] in the intracellular. MNXR62724_i (EC 3.1.2.14), encoded by MetaCyc_GHYF_938_MONOMER.
- CO(2) + a 3-oxoacyl-[acp] + holo-[acyl-carrier protein] ⇌ a 2,3,4-saturated fatty acyl-[acp] + a malonyl-[acp] in the intracellular. MNXR36837_i (EC 2.3.1.41), encoded by MetaCyc_GHYF_1625_MONOMER or MetaCyc_GHYF_1630_MONOMER.
- H(+) + NADH(2-) + a trans-2-enoyl-[acyl-carrier protein] ⇌ a 2,3,4-saturated fatty acyl-[acp] + NAD(+) in the intracellular. MNXR20330_i (EC 1.3.1.9), encoded by MetaCyc_GHYF_1628_MONOMER.
- H(+) + a trans-2-enoyl-[acyl-carrier protein] + NADPH ⇌ NADP(+) + a 2,3,4-saturated fatty acyl-[acp] in the intracellular. MNXR20331_i (EC 1.3.1.10), no gene assigned.
- H(+) + NADPH + 2,5-didehydro-D-gluconate ⇌ NADP(+) + 2-dehydro-D-gluconate in the intracellular. 2-dehydro-D-gluconate:NADP+ 2-oxidoreductase (EC 1.1.1.274), encoded by MetaCyc_GHYF_1573_MONOMER.
- H(+) + NADPH + 3-[(3aS,4S,7aS)-7a-methyl-1,5-dioxo-octahydro-1H-inden-4-yl]propanoyl-CoA ⇌ 5-hydroxy-3-[(3aS,4S,5R,7aS)-7a-methyl-1,5-dioxo-octahydro-1H-inden-4-yl]propanoyl-CoA + NADP(+) in the intracellular. MNXR22342_i (EC 1.1.1.145), no gene assigned.
- AH2 + (2E)-3-[(3aS,4S,5R,7aS)-5-hydroxy-7a-methyl-1-oxo-octahydro-1H-inden-4-yl]prop-2-enoyl-CoA ⇌ 5-hydroxy-3-[(3aS,4S,5R,7aS)-7a-methyl-1,5-dioxo-octahydro-1H-inden-4-yl]propanoyl-CoA + an oxidized electron acceptor in the intracellular. MNXR62680_i (EC 1.3.99.-), no gene assigned.
- pyruvate + AH2 ⇌ (R)-lactate + an oxidized electron acceptor in the intracellular. (R)-2-hydroxy-acid:acceptor 2-oxidoreductase (EC 1.1.99.6), encoded by MetaCyc_GHYF_1059_MONOMER.
- 2 H2O + a palmitoleoyl-[acp] + an oxidized electron acceptor ⇌ AH2 + dioxygen + a palmitoyl-[acp] in the intracellular. MNXR63514_i (EC 1.14.99.-), no gene assigned.
- 2 H(+) + 2-iminoacetate + 5'-deoxyadenosine + L-methionine zwitterion + 4-methylphenol + an oxidized electron acceptor ⇌ S-adenosyl-L-methionine + AH2 + L-tyrosine zwitterion in the intracellular. MNXR57578_i (EC 4.1.99.19), no gene assigned.
- S-adenosyl-L-methionine + an inactive ribonucleoside triphosphate reductase ⇌ an active ribonucleoside triphosphate reductase + 5'-deoxyadenosine + L-methionine zwitterion in the intracellular. MNXR20781_i (EC 1.97.1.-), encoded by MetaCyc_GHYF_1934_MONOMER.
- 3 H(+) + 5'-deoxyadenosine + formate + L-methionine zwitterion + 4-amino-2-methyl-5-phosphonatomethylpyrimidine(2-) + carbon monoxide ⇌ S-adenosyl-L-methionine + 5-amino-1-(5-phosphonato-D-ribosyl)imidazol-3-ium in the intracellular. MNXR57577_i (EC 4.1.99.17), no gene assigned.
- S-adenosyl-L-homocysteine + a methylated ribosomal protein L11 ⇌ S-adenosyl-L-methionine + a non-methylated ribosomal protein L11 in the intracellular. MNXR24277_i, encoded by MetaCyc_GHYF_1836_MONOMER.
- 5'-deoxy-5'-fluoroadenosine + L-methionine zwitterion ⇌ S-adenosyl-L-methionine + fluoride in the intracellular. S-adenosyl-L-methionine:fluoride adenosyltransferase (EC 2.5.1.63), no gene assigned.
- H(+) + 5-methylcytosine967 in 16S rRNA + S-adenosyl-L-homocysteine ⇌ cytosine967 in 16S rRNA + S-adenosyl-L-methionine in the intracellular. MNXR57390_i (EC 2.1.1.176), encoded by MetaCyc_GHYF_1520_MONOMER.
- 2 H(+) + an epoxyqueuosine34 in tRNA + adenine + L-methionine zwitterion ⇌ a 7-aminomethyl-7-deazaguanosine34 in tRNA + S-adenosyl-L-methionine in the intracellular. MNXR24120_i (EC 2.4.99.17), encoded by MetaCyc_GHYF_1265_MONOMER.
- 7-ammoniomethyl-7-deazaguanine + a guanine34 in tRNA ⇌ a 7-aminomethyl-7-deazaguanosine34 in tRNA + guanine in the intracellular. MNXR63854_i (EC 2.4.2.29), encoded by MetaCyc_GHYF_225_MONOMER.
- H(+) + queuine + a guanine34 in tRNA ⇌ guanine + queuosine at position 34 of a tRNA in the intracellular. MNXR62085_i (EC 2.4.2.29), encoded by MetaCyc_GHYF_225_MONOMER.
- an epoxyqueuosine34 in tRNA ⇌ queuosine at position 34 of a tRNA in the intracellular. MNXR49556_i, encoded by MetaCyc_GHYF_575_MONOMER.
- H2O + guanosine ⇌ aldehydo-D-ribose + guanine in the intracellular. MNXR24172_i (EC 3.2.2.1), no gene assigned.
- H2O + uridine ⇌ uracil + aldehydo-D-ribose in the intracellular. MNXR6175_i (EC 3.2.2.3), no gene assigned.
- H2O + cytidine ⇌ aldehydo-D-ribose + cytosine in the intracellular. MNXR5507_i (EC 3.2.2.-), no gene assigned.
- beta-D-ribose ⇌ aldehydo-D-ribose in the intracellular. MNXR24255_i, no gene assigned.
- H(+) + ribose-1-arsenate + dihydrolipoate ⇌ lipoate + aldehydo-D-ribose + arsenite(1-) in the intracellular. MNXR22786_i, encoded by MetaCyc_GHYF_388_MONOMER.
- H2O + adenosine ⇌ adenine + aldehydo-D-ribose in the intracellular. MNXR20082_i (EC 3.2.2.7), no gene assigned.
- 5'-chloro-5'-deoxyadenosine + phosphate ⇌ 5-chloro-5-deoxyribose 1-phosphate + adenine in the intracellular. MNXR21667_i (EC 2.4.2.1), encoded by MetaCyc_GHYF_808_MONOMER or MetaCyc_GHYF_809_MONOMER.
- 5'-deoxy-5'-fluoroadenosine + phosphate ⇌ 5-fluoro-5-deoxy-D-ribose-1-phosphate + adenine in the intracellular. MNXR21687_i (EC 2.4.2.1), encoded by MetaCyc_GHYF_808_MONOMER or MetaCyc_GHYF_809_MONOMER.
- 5-fluoro-5-deoxy-D-ribose-1-phosphate ⇌ 5-fluoro-5-deoxy-d-ribulose-1-phosphate in the intracellular. MNXR21688_i (EC 5.3.1.-), no gene assigned.
- fluoroacetaldehyde + glycerone phosphate ⇌ 5-fluoro-5-deoxy-d-ribulose-1-phosphate in the intracellular. MNXR21689_i, no gene assigned.
- adenine + 2'-(5''-triphosphoribosyl)-3'-dephospho-CoA ⇌ ATP + 3'-dephospho-CoA(2-) in the intracellular. ATP:3'-dephospho-CoA 5-triphosphoribosyltransferase (EC 2.7.8.25), encoded by MetaCyc_GHYF_1067_MONOMER.
- H2O + arsenite(1-) + an oxidized glutaredoxin ⇌ a reduced glutaredoxin + arsenate(2-) in the intracellular. MNXR24028_i (EC 1.20.4.1), encoded by MetaCyc_GHYF_388_MONOMER or MetaCyc_GHYF_807_MONOMER.
- 2 glutathione + an oxidized glutaredoxin ⇌ glutathione disulfide(2-) + a reduced glutaredoxin in the intracellular. MNXR20655_i (EC 1.8.4.-), no gene assigned.
- purine ribonucleoside + arsenate(2-) ⇌ ribose-1-arsenate + purine nucleobase in the intracellular. MNXR37677_i (EC 2.4.2.1), encoded by MetaCyc_GHYF_808_MONOMER or MetaCyc_GHYF_809_MONOMER.
- a purine 2'-deoxyribonucleoside: + phosphate ⇌ purine nucleobase + 2-deoxy-alpha-D-ribose 1-phosphate(2-) in the intracellular. RXN-14029, encoded by MetaCyc_GHYF_808_MONOMER or MetaCyc_GHYF_809_MONOMER.
- purine ribonucleoside + phosphate ⇌ alpha-D-ribose 1-phosphate(2-) + purine nucleobase in the intracellular. MNXR37237_i (EC 2.4.2.1), encoded by MetaCyc_GHYF_808_MONOMER or MetaCyc_GHYF_809_MONOMER.
- H2O + a [lipoyl-carrier protein] N6-lipoyl-L-lysine ⇌ lipoate + lipoylprotein in the intracellular. MNXR62751_i (EC 3.5.1.-), no gene assigned.
- AMP + a [lipoyl-carrier protein] N6-lipoyl-L-lysine ⇌ lipoyl-AMP(1-) + lipoylprotein in the intracellular. MNXR63595_i (EC 2.7.7.63), encoded by MetaCyc_GHYF_930_MONOMER or MetaCyc_GHYF_1097_MONOMER or MetaCyc_GHYF_1103_MONOMER.
- AMP + a [glycine-cleavage complex H protein] N6-lipoyl-L-lysine ⇌ an apo glycine-cleavage complex H protein + lipoyl-AMP(1-) in the intracellular. MNXR62758_i (EC 2.7.7.63), encoded by MetaCyc_GHYF_930_MONOMER or MetaCyc_GHYF_1097_MONOMER or MetaCyc_GHYF_1103_MONOMER.
- a [lipoyl-carrier protein] N6-lipoyl-L-lysine + glycine cleavage system lipoyl carrier ⇌ a [glycine-cleavage complex H protein] N6-lipoyl-L-lysine + lipoylprotein in the intracellular. MNXR62752_i (EC 2.3.1.200), no gene assigned.
- uracil + an AP(apurinic or apyrimidinic) site created by glycosylic bond cleavage ⇌ a DNA with uracil in the intracellular. MNXR24137_i (EC 3.2.2.27), encoded by MetaCyc_GHYF_818_MONOMER.
- H(+) + 5-methyluracil1939 in 23S rRNA + S-adenosyl-L-homocysteine ⇌ uracil1939 in 23S rRNA + S-adenosyl-L-methionine in the intracellular. MNXR57400_i (EC 2.1.1.190), encoded by MetaCyc_GHYF_1210_MONOMER.
- H(+) + N2-methylguanine1207 in 16S rRNA + S-adenosyl-L-homocysteine ⇌ guanine1207 in 16S rRNA + S-adenosyl-L-methionine in the intracellular. MNXR57387_i (EC 2.1.1.172), encoded by MetaCyc_GHYF_1113_MONOMER.
- S-adenosyl-L-homocysteine + a methylated methyl acceptor ⇌ S-adenosyl-L-methionine + a demethylated methyl acceptor in the intracellular. MNXR49698_i (EC 2.1.1.-), no gene assigned.
- H(+) + S-adenosyl-L-homocysteine + tRNA containing 5-methylaminomethyl-2-thiouridylate ⇌ S-adenosyl-L-methionine + a tRNA containing 5-aminomethyl-2-thiouridine in the intracellular. S-adenosyl-L-methionine:tRNA 5-methylaminomethyl-2-thiouridine methyltransferase (EC 2.1.1.61), encoded by MetaCyc_GHYF_2036_MONOMER.
- S-adenosyl-L-homocysteine + N7-methylguanine46 in tRNA ⇌ guanine46 in tRNA + S-adenosyl-L-methionine in the intracellular. MNXR24845_i (EC 2.1.1.33), encoded by MetaCyc_GHYF_1603_MONOMER.
- H(+) + DNA-6-Methyl-Amino-Purines + S-adenosyl-L-homocysteine ⇌ DNA-Adenines + S-adenosyl-L-methionine in the intracellular. R02961 (EC 2.1.1.72), encoded by MetaCyc_GHYF_142_MONOMER or MetaCyc_GHYF_614_MONOMER.
- S-adenosyl-L-methionine + a reduced flavodoxin + a [formate C acetyltransferase]-glycine ⇌ a [formate C acetyltransferase]-glycin -2-yl radical + a flavodoxin semiquinone + 5'-deoxyadenosine + L-methionine zwitterion in the intracellular. MNXR49917_i (EC 1.97.1.4), encoded by MetaCyc_GHYF_364_MONOMER or MetaCyc_GHYF_1894_MONOMER.
- H2O + a protein with N-terminal methionine ⇌ L-methionine zwitterion + a peptide in the intracellular. MNXR61744_i (EC 3.4.11.18), encoded by MetaCyc_GHYF_1215_MONOMER.
- thioredoxin + a protein-L-methionine-(S)-S-oxide ⇌ thioredoxin disulfide + H2O + L-methionine zwitterion in the intracellular. MNXR63596_i (EC 1.8.4.11), encoded by MetaCyc_GHYF_434_MONOMER or MetaCyc_GHYF_949_MONOMER or MetaCyc_GHYF_1417_MONOMER.
- protein polypeptide chain ⇌ a peptide in the intracellular. MNXR61742_i (EC 3.4.11.15, 3.4.11.20, 3.4.11.21, 3.4.11.3, 3.4.11.6, 3.4.18.1, 3.4.21.-, 3.4.21.1, 3.4.21.10, 3.4.21.100, 3.4.21.102, 3.4.21.103, 3.4.21.106, 3.4.21.107, 3.4.21.108, 3.4.21.109, 3.4.21.112, 3.4.21.117, 3.4.21.118, 3.4.21.12, 3.4.21.19, 3.4.21.2, 3.4.21.20, 3.4.21.25, 3.4.21.26, 3.4.21.3, 3.4.21.34, 3.4.21.35, 3.4.21.36, 3.4.21.37, 3.4.21.39, 3.4.21.4, 3.4.21.48, 3.4.21.49, 3.4.21.50, 3.4.21.53, 3.4.21.57, 3.4.21.59, 3.4.21.61, 3.4.21.62, 3.4.21.63, 3.4.21.64, 3.4.21.65, 3.4.21.66, 3.4.21.67, 3.4.21.70, 3.4.21.71, 3.4.21.76, 3.4.21.78, 3.4.21.79, 3.4.21.80, 3.4.21.81, 3.4.21.82, 3.4.21.90, 3.4.21.91, 3.4.21.92, 3.4.21.93, 3.4.21.94, 3.4.21.96, 3.4.21.97, 3.4.21.99, 3.4.22.1, 3.4.22.10, 3.4.22.15, 3.4.22.16, 3.4.22.2, 3.4.22.25, 3.4.22.27, 3.4.22.3, 3.4.22.30, 3.4.22.31, 3.4.22.32, 3.4.22.33, 3.4.22.34, 3.4.22.35, 3.4.22.37, 3.4.22.38, 3.4.22.39, 3.4.22.41, 3.4.22.42, 3.4.22.43, 3.4.22.44, 3.4.22.46, 3.4.22.47, 3.4.22.48, 3.4.22.50, 3.4.22.51, 3.4.22.52, 3.4.22.6, 3.4.22.67, 3.4.22.7, 3.4.22.8, 3.4.23.1, 3.4.23.12, 3.4.23.16, 3.4.23.18, 3.4.23.19, 3.4.23.2, 3.4.23.20, 3.4.23.21, 3.4.23.22, 3.4.23.23, 3.4.23.24, 3.4.23.25, 3.4.23.26, 3.4.23.28, 3.4.23.29, 3.4.23.3, 3.4.23.30, 3.4.23.31, 3.4.23.32, 3.4.23.34, 3.4.23.40, 3.4.23.41, 3.4.23.42, 3.4.23.44, 3.4.23.47, 3.4.23.49, 3.4.23.5, 3.4.24.1, 3.4.24.11, 3.4.24.12, 3.4.24.15, 3.4.24.17, 3.4.24.18, 3.4.24.20, 3.4.24.21, 3.4.24.22, 3.4.24.23, 3.4.24.24, 3.4.24.25, 3.4.24.26, 3.4.24.27, 3.4.24.28, 3.4.24.29, 3.4.24.30, 3.4.24.31, 3.4.24.33, 3.4.24.34, 3.4.24.35, 3.4.24.36, 3.4.24.37, 3.4.24.38, 3.4.24.39, 3.4.24.40, 3.4.24.41, 3.4.24.42, 3.4.24.43, 3.4.24.44, 3.4.24.45, 3.4.24.46, 3.4.24.47, 3.4.24.48, 3.4.24.49, 3.4.24.50, 3.4.24.51, 3.4.24.52, 3.4.24.53, 3.4.24.54, 3.4.24.6, 3.4.24.60, 3.4.24.61, 3.4.24.62, 3.4.24.63, 3.4.24.65, 3.4.24.66, 3.4.24.67, 3.4.24.69, 3.4.24.72, 3.4.24.73, 3.4.24.74, 3.4.24.78, 3.4.24.81, 3.4.24.83, 3.4.24.85, 3.4.25.1, 5.3.4.1), encoded by MetaCyc_GHYF_2066_MONOMER or MetaCyc_GHYF_375_MONOMER or MetaCyc_GHYF_628_MONOMER or MetaCyc_GHYF_1878_MONOMER or MetaCyc_GHYF_1879_MONOMER or MetaCyc_GHYF_1336_MONOMER or MetaCyc_GHYF_1118_MONOMER.
- H2O + a O-sialoglycoprotein ⇌ a peptide in the intracellular. MNXR61809_i (EC 3.4.24.57), encoded by MetaCyc_GHYF_1730_MONOMER.
- H2O + protein polypeptide chain ⇌ a peptide + dipeptide in the intracellular. MNXR61754_i (EC 3.4.14.11), encoded by MetaCyc_GHYF_1712_MONOMER.
- H2O + tripeptide ⇌ an L-amino acid + dipeptide in the intracellular. MNXR61746_i (EC 3.4.11.4), encoded by MetaCyc_GHYF_721_MONOMER.
- an L-amino acid + L-aspartate(1-) ⇌ a dipetide with aspartate at N-terminal + H2O in the intracellular. MNXR36924_i (EC 3.4.13.21), encoded by MetaCyc_GHYF_650_MONOMER or MetaCyc_GHYF_961_MONOMER or MetaCyc_GHYF_1903_MONOMER.
- L-proline + an L-amino acid ⇌ a dipeptide with proline at carboxy terminal + H2O in the intracellular. MNXR36926_i (EC 3.4.13.9), encoded by MetaCyc_GHYF_1511_MONOMER or MetaCyc_GHYF_1684_MONOMER.
- H2O + a peptide ⇌ an L-amino acid + a peptide in the intracellular. MNXR61739_i (EC 3.4.11.1, 3.4.11.14, 3.4.11.16, 3.4.11.9, 3.4.16.5, 3.4.17.1, 3.4.17.18, 3.4.17.19), encoded by MetaCyc_GHYF_475_MONOMER.
- H2O + a peptide with a leader sequence ⇌ a leader sequence + a peptide in the intracellular. MNXR61786_i (EC 3.4.21.89), encoded by MetaCyc_GHYF_1156_MONOMER or MetaCyc_GHYF_1700_MONOMER.
- H2O + peptidoglycan ⇌ N-acetylmuramate + a peptide in the intracellular. MNXR61806_i (EC 3.4.24.32, 3.5.1.28), encoded by MetaCyc_GHYF_61_MONOMER or MetaCyc_GHYF_545_MONOMER or MetaCyc_GHYF_900_MONOMER or MetaCyc_GHYF_1358_MONOMER or MetaCyc_GHYF_1637_MONOMER.
- a peptide + L-glutamate ⇌ a L-glutamyl peptide + H2O in the intracellular. MNXR61748_i (EC 3.4.11.7), encoded by MetaCyc_GHYF_146_MONOMER.
- H2O + a 5-oxoprolyl-peptide ⇌ a peptide + 5-oxo-L-prolinate in the intracellular. MNXR61767_i (EC 3.4.19.3, 3.4.19.6), encoded by MetaCyc_GHYF_469_MONOMER.
- H(+) + S-adenosyl-L-homocysteine + a tRNA containing 5-methyluridine54 ⇌ S-adenosyl-L-methionine + a tRNA uridine54 in the intracellular. MNXR64212_i (EC 2.1.1.35), encoded by MetaCyc_GHYF_1491_MONOMER.
- H(+) + S-adenosyl-L-homocysteine + N1-methylguanine9 in tRNA ⇌ guanine9 in tRNA + S-adenosyl-L-methionine in the intracellular. MNXR57541_i (EC 2.1.1.221), encoded by MetaCyc_GHYF_767_MONOMER.
- H(+) + S-adenosyl-L-homocysteine + N1-methylguanine37 in tRNA ⇌ guanine37 in tRNA + S-adenosyl-L-methionine in the intracellular. MNXR57540_i (EC 2.1.1.228), encoded by MetaCyc_GHYF_767_MONOMER.
- H(+) + NADH(2-) + a trans hexadecenoyl-[acp] ⇌ a palmitoyl-[acp] + NAD(+) in the intracellular. MNXR23954_i (EC 1.3.1.9), encoded by MetaCyc_GHYF_1628_MONOMER.
- H(+) + NADH(2-) + a trans-Δ2-decenoyl-[acp] ⇌ a decanoyl-[acp] + NAD(+) in the intracellular. MNXR23951_i (EC 1.3.1.9), encoded by MetaCyc_GHYF_1628_MONOMER.
- H(+) + NADH(2-) + a trans oct-2-enoyl-[acp] ⇌ an octanoyl-[acp] + NAD(+) in the intracellular. MNXR23950_i (EC 1.3.1.9), encoded by MetaCyc_GHYF_1628_MONOMER.
- H(+) + NADH(2-) + a trans tetradec-2-enoyl-[acp] ⇌ a myristoyl-[acp] + NAD(+) in the intracellular. MNXR23953_i (EC 1.3.1.9), no gene assigned.
- H(+) + a myristoyl-[acp] + malonyl-CoA ⇌ CoA + CO(2) + a 3-oxo-palmitoyl-[acp] in the intracellular. MNXR63797_i (EC 2.3.1.41), encoded by MetaCyc_GHYF_1625_MONOMER or MetaCyc_GHYF_1630_MONOMER.
- CO(2) + a 3-oxo-palmitoyl-[acp] + holo-[acyl-carrier protein] ⇌ a myristoyl-[acp] + a malonyl-[acp] in the intracellular. MNXR37885_i (EC 2.3.1.41), no gene assigned.
- a cis-delta17-C36:1-[acp] + a malonyl-[acp] ⇌ a cis-delta19-3-oxo-C38:1-[acp] + CO(2) + holo-[acyl-carrier protein] in the intracellular. MNXR64009_i (EC 2.3.1.41), encoded by MetaCyc_GHYF_1625_MONOMER or MetaCyc_GHYF_1630_MONOMER.
- a cis-delta11-3-oxo-C30:1-[acp] + CO(2) + holo-[acyl-carrier protein] ⇌ a cis-delta9-C28:1-[acp] + a malonyl-[acp] in the intracellular. MNXR64020_i (EC 2.3.1.41), encoded by MetaCyc_GHYF_1625_MONOMER or MetaCyc_GHYF_1630_MONOMER.
- a cis-delta5-C24:1-[acp] + a malonyl-[acp] ⇌ a cis-delta7-3-oxo-C26:1-[acp] + CO(2) + holo-[acyl-carrier protein] in the intracellular. MNXR64045_i (EC 2.3.1.41), encoded by MetaCyc_GHYF_1625_MONOMER or MetaCyc_GHYF_1630_MONOMER.
- a cis-delta11-C30:1-[acp] + a malonyl-[acp] ⇌ a cis-delta13-3-oxo-C32:1-[acp] + CO(2) + holo-[acyl-carrier protein] in the intracellular. MNXR64034_i (EC 2.3.1.41), encoded by MetaCyc_GHYF_1625_MONOMER or MetaCyc_GHYF_1630_MONOMER.
- a cis-delta13-C32:1-[acp] + a malonyl-[acp] ⇌ a cis-delta15-3-oxo-C34:1-[acp] + CO(2) + holo-[acyl-carrier protein] in the intracellular. MNXR64047_i (EC 2.3.1.41), encoded by MetaCyc_GHYF_1625_MONOMER or MetaCyc_GHYF_1630_MONOMER.
- a cis-docos-3-enoyl-[acp] + a malonyl-[acp] ⇌ a cis-delta5-3-oxo-C24:1-[acp] + CO(2) + holo-[acyl-carrier protein] in the intracellular. MNXR64038_i (EC 2.3.1.41), encoded by MetaCyc_GHYF_1625_MONOMER or MetaCyc_GHYF_1630_MONOMER.
- CO(2) + a 3-oxoacyl-[acp] + holo-[acyl-carrier protein] ⇌ a malonyl-[acp] + acyl-[acyl-carrier protein] in the intracellular. MNXR61508_i (EC 2.3.1.41), encoded by MetaCyc_GHYF_1625_MONOMER or MetaCyc_GHYF_1630_MONOMER.
- CO(2) + an acetoacetyl-[acp] + holo-[acyl-carrier protein] ⇌ acetyl-[acyl-carrier protein] + a malonyl-[acp] in the intracellular. MNXR47463_i (EC 2.3.1.41), no gene assigned.
- H(+) + holo-[acyl-carrier protein] + malonyl-CoA ⇌ CoA + a malonyl-[acp] in the intracellular. MNXR62017_i (EC 2.3.1.39), encoded by MetaCyc_GHYF_1627_MONOMER.
- a 3-oxo-petroslinoyl-[acp] + CO(2) + holo-[acyl-carrier protein] ⇌ a Δ4-hexadecenoyl-[acp] + a malonyl-[acp] in the intracellular. MNXR37790_i, no gene assigned.
- a 3-oxo-cis-vaccenoyl-[acp] + CO(2) + holo-[acyl-carrier protein] ⇌ a palmitoleoyl-[acp] + a malonyl-[acp] in the intracellular. MNXR36778_i (EC 2.3.1.179), no gene assigned.
- a cis-Δ3-decenoyl-[acp] + a malonyl-[acp] ⇌ a 3-oxo-cis-Δ5-dodecenoyl-[acp] + CO(2) + holo-[acyl-carrier protein] in the intracellular. MNXR37931_i, no gene assigned.
- 2 H(+) + 2-Methyl-4-amino-5-hydroxymethylpyrimidine diphosphate + 2-(2-carboxy-4-methylthiazol-5-yl)ethyl phosphate ⇌ diphosphate(3-) + CO(2) + thiamine(1+) monophosphate(2-) in the intracellular. MNXR62640_i (EC 2.5.1.3), no gene assigned.
- H(+) + a hexanoyl-[acp] + malonyl-CoA ⇌ CoA + CO(2) + a 3-oxo-octanoyl-[acp] in the intracellular. MNXR63793_i (EC 2.3.1.41), encoded by MetaCyc_GHYF_1625_MONOMER or MetaCyc_GHYF_1630_MONOMER.
- H(+) + formate ⇌ CO(2) + H2 in the intracellular. R09094, no gene assigned.
- a 3-oxo-glutaryl-[acp] methyl ester + CoA + CO(2) ⇌ a malonyl-[acp] + malonyl-CoA methyl ester in the intracellular. MNXR62388_i (EC 2.3.1.180), no gene assigned.
- H(+) + 3-methyl-2-oxobutanoate ⇌ CO(2) + isobutyraldehyde in the intracellular. MNXR22886_i (EC 4.1.1.72), no gene assigned.
- CoA + 3-methyl-2-oxobutanoate + NAD(+) ⇌ NADH(2-) + CO(2) + isobutyryl-CoA in the intracellular. 3-methyl-2-oxobutanoate:NAD+ oxidoreductase (CoA-mehtylpropanoylating) (EC 1.2.1.25), encoded by MetaCyc_GHYF_925_MONOMER.